Rhizobium leguminosarum bv. viciae 3841 SEED model (ModelSEED/ProjectNotebooks): Pterin biosynthesis
Organism: Rhizobium johnstonii 3841
6 reactions and 4 genes.

1. GTP 7,8-8,9-dihydrolase, EC 3.5.4.16
   H2O + GTP → Formamidopyrimidine nucleoside triphosphate  (cytosol)
   Genes: (peg.2616) or (peg.6269)

2. Formamidopyrimidine nucleoside triphosphate 7,8-8,9-dihydrolase, EC 3.5.4.16
   H2O + Formamidopyrimidine nucleoside triphosphate ⇌ Formate + H+ + 2,5-Diaminopyrimidine nucleoside triphosphate  (cytosol)
   Genes: (peg.2616) or (peg.6269)

3. GTP 7,8-8,9-dihydrolase, EC 3.5.4.16
   2,5-Diaminopyrimidine nucleoside triphosphate ⇌ 2,5-Diamino-6-(5'-triphosphoryl-3',4'-trihydroxy-2'-oxopentyl)- amino-4-oxopyrimidine  (cytosol)
   Genes: (peg.2616) or (peg.6269)

4. 2-Amino-4-hydroxy-6-(erythro-1,2,3-trihydroxypropyl), EC 3.5.4.16
   2,5-Diamino-6-(5'-triphosphoryl-3',4'-trihydroxy-2'-oxopentyl)- amino-4-oxopyrimidine → H2O + 7,8-Dihydroneopterin 3'-triphosphate  (cytosol)
   Genes: (peg.2616) or (peg.6269)

5. L-phenylalanine,tetrahydrobiopterin:oxygen, EC 1.14.16.1
   O2 + L-Phenylalanine + Tetrahydrobiopterin → L-Tyrosine + 4a-Hydroxytetrahydrobiopterin  (cytosol)
   Genes: peg.1947

6. 4a-hydroxytetrahydrobiopterin hydro-lyase, EC 4.2.1.96
   4a-Hydroxytetrahydrobiopterin ⇌ H2O + Dihydrobiopterin  (cytosol)
   Genes: peg.4659

Genes: peg.2616, peg.6269, peg.4659, peg.1947